Pathway: Xylene degradation - Acinetobacter sp. LoGeW2-3
KEGG pathway acig00622
Organism: Acinetobacter sp. LoGeW2-3 (Prokaryotes > Bacteria > other Gammaproteobacteria > Acinetobacter)
Genes are placed on KEGG's reference pathway by orthology. The organism may not use every step.
Only part of this genome's gene assignments is listed here.
Class: Metabolism > Xenobiotics biodegradation and metabolism

Reactions
2-Hydroxy-2,4-pentadienoate => 4-Hydroxy-2-oxopentanoate. 2-Hydroxy-2,4-pentadienoate + H2O <=> 4-Hydroxy-2-oxopentanoate (R02601, EC 4.2.1.80). Catalysed by 2-keto-4-pentenoate hydratase: BS636_03605, BS636_11010.
4-Hydroxy-2-oxopentanoate => Pyruvate + Acetaldehyde. Acetaldehyde + Pyruvate <=> 4-Hydroxy-2-oxopentanoate (R00750, EC 4.1.3.39). Catalysed by 4-hydroxy 2-oxovalerate aldolase: dmpG (BS636_11020); 4-hydroxy-2-oxovalerate/4-hydroxy-2-oxohexanoate aldolase: dmpG (BS636_03595).
Acetaldehyde <=> Acetyl-CoA. Acetaldehyde + CoA + NAD+ <=> Acetyl-CoA + NADH + H+ (R00228, EC 1.2.1.10). Catalysed by acetaldehyde dehydrogenase: BS636_11015.
4-Hydroxy-2-oxohexanoic acid => Pyruvate + Propanal. Propanal + Pyruvate <=> 4-Hydroxy-2-oxohexanoic acid (R05298, EC 4.1.3.43). Catalysed by 4-hydroxy-2-oxovalerate/4-hydroxy-2-oxohexanoate aldolase: dmpG.
